One subsystem of HS_578T (SysBioChalmers/EnzymeConstrained_humanModels), a genome-scale metabolic model of Homo sapiens: 45 reactions and 29 genes.

1. NADP-Retinol Dehydrogenase, EC 1.1.1.300
   NADP+ + retinol -> H+ + NADPH + retinal  (endoplasmic reticulum)
   Genes: RDH11 or RDH10 or DHRS3

2. Retinal:NAD+ Oxidoreductase, EC 1.2.1.36
   H2O + NAD+ + retinal -> 2 H+ + NADH + retinoate  (endoplasmic reticulum)
   Genes: ALDH1A1

3. HMR_6658, EC 1.14.14.1
   H+ + NADPH + O2 + retinoate -> 18-hydroxy-all-trans-retinoate + H2O + NADP+  (endoplasmic reticulum)
   Genes: CYP1B1 or CYP1A1 or CYP2U1 or CYP2S1
   Evidence: PMID 12091498, 10823918

4. HMR_6674, EC 1.2.1.36
   13-cis-retinal + H2O + NAD+ <-> 2 H+ + NADH + retinoate  (endoplasmic reticulum)
   Genes: ALDH1A1
   Evidence: PMID 10559215

5. HMR_6701, EC 1.14.-.-
   H+ + NADPH + O2 + retinoate -> 4-hydroxy-all-trans-retinoate + H2O + NADP+  (endoplasmic reticulum)
   Genes: CYP26A1

6. HMR_6703, EC 1.14.-.-
   4-hydroxy-all-trans-retinoate + H+ + NADPH + O2 -> 4-oxo-all-trans-retinoate + 2 H2O + NADP+  (endoplasmic reticulum)
   Genes: CYP26B1

7. HMR_6649, EC 1.14.14.1
   H+ + NADPH + O2 + retinal -> 4-OH-retinal + H2O + NADP+  (endoplasmic reticulum)
   Genes: CYP1A2
   Evidence: PMID 9647871

8. HMR_6650
   retinal -> 9-cis-retinal  (endoplasmic reticulum)
   Genes: RBP1
   Evidence: PMID 9647871

9. HMR_6652, EC 1.2.1.36
   9-cis-retinal + H2O + NAD+ <-> 9-cis-retinoate + 2 H+ + NADH  (endoplasmic reticulum)
   Genes: ALDH1A1
   Evidence: PMID 11007799, 11279029, 10559215

10. HMR_6665, EC 1.14.-.-
   9-cis-retinoate + NADPH + O2 -> 4-oxo-9-cis-retinoate + H+ + H2O + NADP+  (endoplasmic reticulum)
   Genes: CYP26B1
   Evidence: PMID 12091498, 10823918

11. HMR_6669, EC 2.4.1.17
   4-oxo-9-cis-retinoate + UDP-glucuronate -> 4-oxo-9-cis-retinoyl-beta-glucuronide + UDP  (endoplasmic reticulum)
   Genes: UGT2B10
   Evidence: PMID 8295481

12. HMR_6654, EC 1.14.14.1
   9-cis-retinal + H+ + NADPH + O2 -> 4-OH-9-cis-retinal + H2O + NADP+  (endoplasmic reticulum)
   Genes: CYP1A2
   Evidence: PMID 9647871

13. HMR_6656, EC 1.14.14.1
   4-OH-9-cis-retinal + H+ + NADPH + O2 -> 4-oxo-9-cis-retinal + 2 H2O + NADP+  (endoplasmic reticulum)
   Genes: CYP1A2

14. Alcohol Dehydrogenase, EC 1.1.1.1, 1.1.1.105
   NAD+ + retinol -> H+ + NADH + retinal  (endoplasmic reticulum)
   Genes: HSD17B6 or RDH5 or ADH5

15. HMR_6636, EC 3.1.1.1, 3.1.1.3
   H2O + retinyl-ester -> H+ + retinol + fatty acid pool  (cytosol)
   Genes: PNPLA4 or LIPE or PNPLA3 or LIPG or DAGLA or RBP4 or DAGLB or CES2 or PNPLA2 or CES1

16. HMR_6630, EC 1.1.1.300
   NADP+ + retinol -> H+ + NADPH + retinal  (cytosol)
   Genes: RDH11 or RDH10 or DHRS3

17. HMR_6651
   retinal -> 11-cis-retinal  (cytosol)
   Genes: RBP1

18. HMR_6638, EC 1.1.1.105
   11-cis-retinal + H+ + NADH <-> 11-cis-retinol + NAD+  (cytosol)
   Genes: HSD17B6 or RDH5 or DHRS4 or DHRS4L2

19. HMR_8709, EC 1.1.1.105
   11-cis-retinal + H+ + NADPH <-> 11-cis-retinol + NADP+  (cytosol)
   Genes: HSD17B6 or RDH5 or DHRS4 or DHRS4L2

20. HMR_6690
   APE + H+ + H2O <-> PE-LD pool + retinal  (cytosol)

21. HMR_6691
   A2PE-H2 + H2O <-> APE + H+ + retinal  (cytosol)

22. HMR_8698
   2 H+ + NADPH + retinoate <-> H2O + NADP+ + retinal  (cytosol)

23. HMR_6631, EC 1.1.1.1, 1.1.1.105
   NAD+ + retinol -> H+ + NADH + retinal  (cytosol)
   Genes: HSD17B6 or RDH5 or ADH5

24. HMR_6634, EC 1.14.-.-
   NADPH + O2 + retinol -> 4-oxoretinol + H+ + H2O + NADP+  (cytosol)
   Genes: CYP26A1

25. HMR_6641, EC 1.14.-.-
   H+ + NADPH + O2 + retinol -> 4-hydroxyvitamin A1 + H2O + NADP+  (cytosol)
   Genes: CYP26B1
   Evidence: PMID 9581846

26. HMR_6643
   retinol -> 9-cis-retinol  (cytosol)
   Genes: RBP1

27. HMR_6644, EC 1.1.1.105
   9-cis-retinal + H+ + NADH <-> 9-cis-retinol + NAD+  (cytosol)
   Genes: HSD17B6 or RDH5 or DHRS4 or DHRS4L2

28. HMR_6645
   retinol -> 13-cis-retinol  (cytosol)
   Genes: RBP1

29. HMR_8710, EC 1.1.1.315
   13-cis-retinal + H+ + NADH <-> 13-cis-retinol + NAD+  (cytosol)
   Genes: RDH5

30. HMR_6642, EC 1.14.-.-
   H+ + NADPH + O2 + retinol -> 4-hydroxyvitamin A1 + H2O + NADP+  (endoplasmic reticulum)
   Genes: CYP26B1
   Evidence: PMID 9581846

31. HMR_6655, EC 1.14.14.1
   4-OH-9-cis-retinal + H+ + NADPH + O2 -> 4-oxo-9-cis-retinal + 2 H2O + NADP+  (cytosol)
   Genes: CYP1A2

32. HMR_6659
   9-cis-retinoate <-> retinoate  (cytosol)
   Evidence: PMID 9647871

33. HMR_6657, EC 1.14.14.1
   H+ + NADPH + O2 + retinoate -> 18-hydroxy-all-trans-retinoate + H2O + NADP+  (cytosol)
   Genes: CYP1B1 or CYP1A1 or CYP2U1 or CYP2S1
   Evidence: PMID 12091498, 10823918

34. HMR_6661
   13-cis-retinoate <-> retinoate  (cytosol)
   Genes: GSTM1
   Evidence: PMID 9647871

35. HMR_6700, EC 1.14.-.-
   H+ + NADPH + O2 + retinoate -> 4-hydroxy-all-trans-retinoate + H2O + NADP+  (cytosol)
   Genes: CYP26A1

36. HMR_6702, EC 1.14.-.-
   4-hydroxy-all-trans-retinoate + H+ + NADPH + O2 -> 4-oxo-all-trans-retinoate + 2 H2O + NADP+  (cytosol)
   Genes: CYP26B1

37. HMR_6664, EC 1.14.-.-
   9-cis-retinoate + NADPH + O2 -> 4-oxo-9-cis-retinoate + H+ + H2O + NADP+  (cytosol)
   Genes: CYP26B1
   Evidence: PMID 12091498, 10823918

38. HMR_6668, EC 2.4.1.17
   4-oxo-9-cis-retinoate + UDP-glucuronate <-> 4-oxo-9-cis-retinoyl-beta-glucuronide + UDP  (cytosol)
   Genes: UGT2B10
   Evidence: PMID 8295481

39. HMR_6676, EC 1.2.1.36
   13-cis-retinal + H2O + NAD+ <-> 13-cis-retinoate + 2 H+ + NADH  (endoplasmic reticulum)
   Genes: ALDH1A1
   Evidence: PMID 10559215, 11007799

40. HMR_6682, EC 1.14.-.-
   13-cis-retinoate + H+ + NADPH + O2 -> 4-oxo-13-cis-retinoate + H2O + NADP+  (endoplasmic reticulum)
   Genes: CYP26B1
   Evidence: PMID 12091498, 10823918

41. HMR_6677, EC 1.14.-.-
   13-cis-retinal + H+ + NADPH + O2 -> 4-OH-13-cis-retinal + H2O + NADP+  (cytosol)
   Genes: CYP26A1
   Evidence: PMID 9647871

42. HMR_6678, EC 1.14.-.-
   13-cis-retinal + H+ + NADPH + O2 -> 4-OH-13-cis-retinal + H2O + NADP+  (endoplasmic reticulum)
   Genes: CYP26A1
   Evidence: PMID 9647871

43. HMR_6687, EC 1.14.-.-
   13-cis-retinoate + H+ + NADPH + O2 -> 5,8-epoxy-13-cis-retinoate + H2O + NADP+  (cytosol)
   Genes: CYP26B1
   Evidence: PMID 11221542

44. HMR_6692
   A2PE-H2 + FAD <-> A2PE + FADH2  (cytosol)

45. HMR_6693
   A2PE + H2O <-> H+ + N-retinylidene-N-retinylethanolamine + phosphatidate-LD-PE pool  (cytosol)

Genes: RDH11, RDH10, DHRS3, HSD17B6, RDH5, ADH5, CYP26A1, PNPLA4, LIPE, PNPLA3, LIPG, DAGLA, RBP4, DAGLB, CES2, PNPLA2, CES1, DHRS4, DHRS4L2, CYP26B1, RBP1, ALDH1A1, CYP1A2, CYP1B1, CYP1A1, CYP2U1, CYP2S1, GSTM1, UGT2B10

Subsystem: Retinol metabolism